One subsystem of EMBL GEMs Methylobacterium populi BJ001, a genome-scale metabolic model of Methylobacterium populi BJ001: 3 reactions and 2 genes.
The model file names no subsystems; reactions are grouped by the subsystem or pathway that their identifiers have in BiGG, VMH, KEGG or MetaCyc, so a group may be only a fragment of its pathway.

1. Fatty acid  CoA ligase  hexadecanoate, EC 6.2.1.3
   ATP + CoA + Hexadecanoate (n-C16:0) -> AMP + Palmitoyl-CoA (n-C16:0CoA) + Diphosphate  (cytosol)
   Genes: MPOP_RS04035 [WP_012452736_1] or MPOP_RS10490 [WP_012454005_1]

2. Fatty acid  CoA ligase  hexadecenoate
   ATP + CoA + Hexadecenoate (n-C16:1) -> AMP + Hexadecenoyl-CoA (n-C16:1CoA) + Diphosphate  (cytosol)
   Genes: MPOP_RS04035 [WP_012452736_1] or MPOP_RS10490 [WP_012454005_1]

3. Fatty acid  CoA ligase  octadecenoate
   ATP + CoA + Octadecenoate (n-C18:1) -> AMP + Octadecenoyl-CoA (n-C18:1CoA) + Diphosphate  (cytosol)
   Genes: MPOP_RS04035 [WP_012452736_1] or MPOP_RS10490 [WP_012454005_1]

Genes: MPOP_RS04035, MPOP_RS10490

Subsystem: Fatty acid activation